One subsystem of Mus musculus (cnapy-org/metabolic-pathway-maps), a genome-scale metabolic model of Mus musculus: 36 reactions and 23 genes.

reaction | equation | compartment | EC | gene rule | PMID
GPIMTer L | 0.1 Dolmanp L c + Gacpail hs c => 0.1 Dolp L c + H+ + Mgacpail hs r | endoplasmic reticulum | - | Pigm and Pigx | -
H2 phosphoethanolaminyl transferase, endoplasmic reticulum | Mgacpail hs r + Pe hs c => Dag hs c + Emgacpail hs r | endoplasmic reticulum | - | Pign or Pign | -
H5MTer L | 0.1 Dolmanp L c + Emgacpail hs r => 0.1 Dolp L c + H+ + Memgacpail hs r | endoplasmic reticulum | - | Pigv | -
BMTer L | 0.1 Dolmanp L c + Memgacpail hs r => 0.1 Dolp L c + H+ + M2emgacpail hs r | endoplasmic reticulum | - | Pigb | -
H6 phosphoethanolaminyl transferase, endoplasmic reticulum | M2emgacpail hs r + Pe hs c => Dag hs c + Em2emgacpail hs r | endoplasmic reticulum | - | (Pigf and Pigo) or (Pigo and Pigf) or (Pigo and Pigf) or (Pigo and Pigf) | -
H7 APOS TAer | Em2emgacpail hs r + Pre prot r => Em2emgacpail prot hs r + Gpi sig r | endoplasmic reticulum | - | Pigs and Gpaa1 and Pigk and Pigu and Pigt | -
Glycophosphatidylinositol (GPI) deacylase, endoplasmic reticulum | Em2emgacpail prot hs r + H2O => Dem2emgacpail prot hs r + H+ + Hexadecanoate (n-C16:0) | endoplasmic reticulum | - | Pgap1 | -
H7 phosphoethanolaminyl transferase, endoplasmic reticulum | Em2emgacpail hs r + Pe hs c => Dag hs c + Gpi hs r | endoplasmic reticulum | - | (Pigf and Pigg) or (Pigf and Pigg) | -
H8MTer L | 0.1 Dolmanp L c + Gpi hs r => 0.1 Dolp L c + H+ + M LPAREN em RPAREN 3gacpail hs r | endoplasmic reticulum | - | Pigz | -
M4A transamidase, endoplasmic reticulum | M LPAREN em RPAREN 3gacpail hs r + Pre prot r => Gpi sig r + M LPAREN em RPAREN 3gacpail prot hs r | endoplasmic reticulum | - | Pigu and Pigk and Gpaa1 and Pigs | -
H8MTer U | 0.1 Dolmanp U c + Gpi hs r => 0.1 Dolp U c + H+ + M LPAREN em RPAREN 3gacpail hs r | endoplasmic reticulum | - | Pigz | -
H8 transamidase, endoplasmic reticulum | Gpi hs r + Pre prot r => Gpi prot hs r + Gpi sig r | endoplasmic reticulum | - | Pigs and Gpaa1 and Pigk and Pigu and Pigt | -
Glycophosphatidylinositol (GPI) deacylase, endoplasmic reticulum | Gpi prot hs r + H2O => Dgpi prot hs r + H+ + Hexadecanoate (n-C16:0) | endoplasmic reticulum | - | Pgap1 | -
H7MTer L | 0.1 Dolmanp L c + Em2emgacpail hs r => 0.1 Dolp L c + H+ + Mem2emgacpail hs r | endoplasmic reticulum | - | Pigz | -
M4B phosphoethanolaminyl transferase, endoplasmic reticulum | Mem2emgacpail hs r + Pe hs c => Dag hs c + M LPAREN em RPAREN 3gacpail hs r | endoplasmic reticulum | - | (Pigf and Pigg) or (Pigf and Pigg) | -
M4B transamidase, endoplasmic reticulum | Mem2emgacpail hs r + Pre prot r => Gpi sig r + Mem2emgacpail prot hs r | endoplasmic reticulum | - | Pigs and Pigu and Pigk and Gpaa1 and Pigt | -
H7MTer U | 0.1 Dolmanp U c + Em2emgacpail hs r => 0.1 Dolp U c + H+ + Mem2emgacpail hs r | endoplasmic reticulum | - | Pigz | -
H6MTer L | 0.1 Dolmanp L c + M2emgacpail hs r => 0.1 Dolp L c + H+ + M3emgacpail hs r | endoplasmic reticulum | - | Pigz | -
M4C phosphoethanolaminyl transferase, endoplasmic reticulum | M3emgacpail hs r + Pe hs c => Dag hs c + Mem2emgacpail hs r | endoplasmic reticulum | - | (Pigo and Pigf) or (Pigo and Pigf) or (Pigf and Pigo) or (Pigo and Pigf) | -
H6MTer U | 0.1 Dolmanp U c + M2emgacpail hs r => 0.1 Dolp U c + H+ + M3emgacpail hs r | endoplasmic reticulum | - | Pigz | -
BMTer U | 0.1 Dolmanp U c + Memgacpail hs r => 0.1 Dolp U c + H+ + M2emgacpail hs r | endoplasmic reticulum | - | Pigb | -
H5MTer U | 0.1 Dolmanp U c + Emgacpail hs r => 0.1 Dolp U c + H+ + Memgacpail hs r | endoplasmic reticulum | - | Pigv | -
H2MTer L | 0.1 Dolmanp L c + Mgacpail hs r => 0.1 Dolp L c + H+ + M2gacpail hs r | endoplasmic reticulum | - | Pigv | -
H3 phosphoethanolaminyl transferase, endoplasmic reticulum | M2gacpail hs r + Pe hs c => Dag hs c + Memgacpail hs r | endoplasmic reticulum | - | Pign or Pign | -
H3MTer L | 0.1 Dolmanp L c + M2gacpail hs r => 0.1 Dolp L c + H+ + M3gacpail hs r | endoplasmic reticulum | - | Pigb | -
H4 phosphoethanolaminyl transferase, endoplasmic reticulum | M3gacpail hs r + Pe hs c => Dag hs c + Em3gacpail hs r | endoplasmic reticulum | - | (Pigf and Pigo) or (Pigo and Pigf) or (Pigo and Pigf) or (Pigo and Pigf) | -
H6 APOS ET2er | Em3gacpail hs r + Pe hs c => Dag hs c + Emem2gacpail hs r | endoplasmic reticulum | - | (Pigf and Pigg) or (Pigf and Pigg) | -
H7 APOS ETer | Emem2gacpail hs r + Pe hs c => Dag hs c + Gpi hs r | endoplasmic reticulum | - | Pign or Pign | -
H6 APOS ETer | Em3gacpail hs r + Pe hs c => Dag hs c + Em2emgacpail hs r | endoplasmic reticulum | - | Pign or Pign | -
H4 phosphoethanolaminyl transferase, endoplasmic reticulum | M3gacpail hs r + Pe hs c => Dag hs c + M2emgacpail hs r | endoplasmic reticulum | - | Pign or Pign | -
H3MTer U | 0.1 Dolmanp U c + M2gacpail hs r => 0.1 Dolp U c + H+ + M3gacpail hs r | endoplasmic reticulum | - | Pigb | -
H2MTer U | 0.1 Dolmanp U c + Mgacpail hs r => 0.1 Dolp U c + H+ + M2gacpail hs r | endoplasmic reticulum | - | Pigv | -
GPIMTer U | 0.1 Dolmanp U c + Gacpail hs c => 0.1 Dolp U c + H+ + Mgacpail hs r | endoplasmic reticulum | - | Pigm and Pigx | -
Phosphatidylinositol N-acetylglucosaminyltransferase | Pail hs c + UDP-N-acetyl-D-glucosamine => Acgpail hs c + H+ + UDP | cytosol | - | (Piga and Pigq and Pigc and Pigp and Pigh and Dpm2) or (Pigh and Pigq and Pigc and Pigp and Piga and Dpm2) or (Pigh and Pigp and Pigc and Pigq and Piga and Dpm2) or (Dpm2 and Pigh and Pigp and Pigq and Piga and Pigc) or (Dpm2 and Pigq and Pigp and Piga and Pigh and Pigc) or (Pigh and Pigq and Pigc and Pigp and Piga and Dpm2) or (Pigc and Pigq and Pigp and Piga and Pigh and Dpm2) or (Dpm2 and Pigh and Pigp and Pigq and Piga and Pigc) or (Pigc and Piga and Pigp and Pigq and Pigh and Dpm2) or (Dpm2 and Pigh and Pigp and Piga and Pigq and Pigc) or (Pigh and Piga and Pigc and Pigp and Pigq and Dpm2) or (Pigc and Piga and Pigp and Pigq and Pigh and Dpm2) or (Dpm2 and Pigh and Pigp and Piga and Pigq and Pigc) or (Pigc and Piga and Pigp and Pigq and Pigh and Dpm2) or (Pigq and Piga and Pigc and Pigp and Pigh and Dpm2) or (Pigh and Pigq and Pigc and Pigp and Piga and Dpm2) or (Pigh and Pigq and Pigc and Pigp and Piga and Dpm2) or (Pigh and Pigp and Pigc and Pigq and Piga and Dpm2) or (Pigc and Piga and Pigp and Pigh and Pigq and Dpm2) or (Pigq and Piga and Pigc and Pigp and Pigh and Dpm2) or (Dpm2 and Piga and Pigp and Pigh and Pigq and Pigc) or (Dpm2 and Pigh and Pigp and Piga and Pigq and Pigc) or (Pigh and Pigq and Pigc and Pigp and Piga and Dpm2) or (Piga and Pigp and Pigc and Pigq and Pigh and Dpm2) or (Pigc and Pigq and Pigp and Piga and Pigh and Dpm2) or (Dpm2 and Pigq and Pigp and Pigh and Piga and Pigc) or (Piga and Pigq and Pigc and Pigp and Pigh and Dpm2) or (Dpm2 and Piga and Pigp and Pigq and Pigh and Pigc) or (Pigq and Piga and Pigc and Pigp and Pigh and Dpm2) or (Dpm2 and Piga and Pigq and Pigp and Pigh and Pigc) or (Pigc and Pigq and Pigp and Pigh and Piga and Dpm2) or (Pigh and Pigp and Pigc and Pigq and Piga and Dpm2) or (Pigc and Piga and Pigq and Pigp and Pigh and Dpm2) or (Pigh and Pigq and Pigc and Pigp and Piga and Dpm2) or (Pigh and Pigp and Pigc and Pigq and Piga and Dpm2) or (Pigq and Pigh and Pigc and Pigp and Piga and Dpm2) or (Pigh and Pigq and Pigc and Pigp and Piga and Dpm2) or (Dpm2 and Pigh and Pigp and Piga and Pigq and Pigc) or (Dpm2 and Piga and Pigp and Pigq and Pigh and Pigc) or (Pigh and Pigq and Pigc and Pigp and Piga and Dpm2) or (Pigq and Piga and Pigc and Pigp and Pigh and Dpm2) or (Dpm2 and Pigh and Pigp and Pigq and Piga and Pigc) or (Pigq and Piga and Pigc and Pigp and Pigh and Dpm2) or (Pigc and Pigh and Pigp and Piga and Pigq and Dpm2) or (Dpm2 and Piga and Pigp and Pigq and Pigh and Pigc) or (Pigc and Piga and Pigq and Pigp and Pigh and Dpm2) or (Pigq and Piga and Pigc and Pigp and Pigh and Dpm2) or (Dpm2 and Piga and Pigp and Pigh and Pigq and Pigc) or (Pigq and Piga and Pigc and Pigp and Pigh and Dpm2) or (Pigh and Pigq and Pigc and Pigp and Piga and Dpm2) or (Pigc and Piga and Pigp and Pigq and Pigh and Dpm2) or (Pigh and Piga and Pigc and Pigp and Pigq and Dpm2) or (Pigh and Piga and Pigc and Pigp and Pigq and Dpm2) or (Pigh and Pigq and Pigc and Pigp and Piga and Dpm2) or (Pigc and Pigh and Pigp and Pigq and Piga and Dpm2) or (Pigh and Piga and Pigc and Pigp and Pigq and Dpm2) or (Pigh and Pigq and Pigp and Pigc and Piga and Dpm2) or (Pigq and Piga and Pigc and Pigp and Pigh and Dpm2) or (Dpm2 and Pigh and Pigp and Piga and Pigq and Pigc) or (Pigq and Pigh and Pigc and Pigp and Piga and Dpm2) or (Pigh and Pigq and Pigc and Pigp and Piga and Dpm2) or (Dpm2 and Piga and Pigp and Pigq and Pigh and Pigc) or (Pigc and Pigh and Pigp and Pigq and Piga and Dpm2) or (Piga and Pigq and Pigc and Pigp and Pigh and Dpm2) or (Dpm2 and Piga and Pigp and Pigq and Pigh and Pigc) or (Pigc and Piga and Pigp and Pigq and Pigh and Dpm2) or (Piga and Pigh and Pigc and Pigp and Pigq and Dpm2) or (Pigc and Pigh and Pigq and Pigp and Piga and Dpm2) or (Dpm2 and Pigh and Pigp and Piga and Pigq and Pigc) or (Dpm2 and Pigh and Pigp and Piga and Pigq and Pigc) or (Pigq and Pigh and Pigc and Pigp and Piga and Dpm2) or (Pigc and Pigh and Pigp and Piga and Pigq and Dpm2) | -
N-acetylglucosaminylphosphatidylinositol deacetylase | Acgpail hs c + H2O => Acetate + Gpail hs c | cytosol | 3.5.1.89 | Pigl | -
Glucosaminylphosphatidyl inositol acetyltransferase | Gpail hs c + Palmitoyl-CoA (n-C16:0CoA) => CoA + Gacpail hs c | cytosol | - | Pigw | -

Genes: Pigl, Pigb, Pigw, Pgap1, Pigm, Pigx, Pign, Pigv, Pigf, Pigo, Pigg, Pigz, Pigs, Gpaa1, Pigk, Pigu, Pigt, Piga, Pigq, Pigc, Pigp, Pigh, Dpm2

Subsystem: Glycosylphosphatidylinositol (GPI)-anchor biosynthesis